One subsystem of AGORA2 Lactobacillus brevis ATCC 367, a genome-scale metabolic model of Lactobacillus brevis ATCC 367, version 2.01: 4 reactions and 7 genes.
Reactions are grouped by the subsystem they have in other AGORA2 strains.

reaction | equation | compartment | EC | gene rule | PMID
hydroxyethylthiazole kinase | 4-Methyl-5-(2-hydroxyethyl)-thiazole + ATP -> 4-Methyl-5-(2-phosphoethyl)-thiazole + ADP + proton | cytoplasm | 2.7.1.50 | 387344.13.peg.1995 | -
thiamine-phosphate diphosphorylase | 2-Methyl-4-amino-5-hydroxymethylpyrimidine diphosphate + 4-Methyl-5-(2-phosphoethyl)-thiazole + proton -> Diphosphate + Thiamin monophosphate | cytoplasm | 2.5.1.3 | 387344.13.peg.1993 | -
thiazole phosphate synthesis | ATP + L-cysteine + 1-deoxy-D-xylulose 5-phosphate + L-tyrosine -> 4-Hydroxy-benzyl alcohol + 4-Methyl-5-(2-phosphoethyl)-thiazole + L-alanine + AMP + Carbon dioxide + Water + proton + Diphosphate | cytoplasm | - | (387344.13.peg.1187 and 387344.13.peg.1188 and 387344.13.peg.820) or (387344.13.peg.1187 and 387344.13.peg.1363 and 387344.13.peg.820) | -
Thiamin Pyrophosphokinase (Ec 2.7.6.2) | ATP + Thiamin -> AMP + proton + Thiamine diphosphate | cytoplasm | 2.7.6.2 | 387344.13.peg.932 | -

Genes: 387344.13.peg.1995, 387344.13.peg.1187, 387344.13.peg.1188, 387344.13.peg.820, 387344.13.peg.1363, 387344.13.peg.932, 387344.13.peg.1993

Subsystem: Thiamine metabolism